AGORA2 Anaerococcus tetradius MJR8151: NAD metabolism
Organism: Anaerococcus tetradius MJR8151
14 reactions and 8 genes.

1. L-aspartate oxidase, EC 1.4.3.16
   L-aspartate + H2O + O2 → Hydrogen peroxide + Ammonium + Oxaloacetate  (cytosol)
   Genes: HMPREF3200_RS02400

2. L-aspartate oxidase, EC 1.4.3.16
   L-aspartate + Fumarate → H+ + Iminoaspartate + Succinate  (cytosol)

3. quinolinate synthase, EC 4.1.99.-
   Dihydroxyacetone phosphate + Iminoaspartate → 2 H2O + phosphate + quinolinate(2-)  (cytosol)
   Genes: HMPREF3200_RS02395

4. Nicotinate-Nucleotide Diphosphorylase (Carboxylating), EC 2.4.2.19
   2 H+ + 5-Phospho-alpha-D-ribose 1-diphosphate + quinolinate(2-) → CO2 + Nicotinate D-ribonucleotide + Diphosphate  (cytosol)
   Genes: HMPREF3200_RS02405

5. Nicotinate-Nucleotide Adenylyltransferase, EC 2.7.7.1, 2.7.7.18
   ATP + H+ + Nicotinate D-ribonucleotide → Deamino-NAD+ + Diphosphate  (cytosol)
   Genes: HMPREF3200_RS06385

6. NAD synthase (nh3), EC 6.3.1.5, 6.3.5.1
   ATP + Deamino-NAD+ + Ammonium → AMP + H+ + NAD+ + Diphosphate  (cytosol)
   Genes: HMPREF3200_RS04550

7. NAD Synthase (Glutamine-Hydrolysing), EC 6.3.5.1
   ATP + Deamino-NAD+ + L-glutamine + H2O → AMP + L-glutamate + H+ + NAD+ + Diphosphate  (cytosol)
   Genes: HMPREF3200_RS04550

8. Nicotinate-nucleotide dimethylbenzimidazole phosphoribosyltransferase, EC 2.4.2.21
   5,6-Dimethylbenzimidazole + Nicotinate D-ribonucleotide → N1-(5-Phospho-alpha-D-ribosyl)-5,6-dimethylbenzimidazole + H+ + Nicotinate  (cytosol)

9. NAPRTase, EC 2.4.2.11
   H+ + Nicotinate + 5-Phospho-alpha-D-ribose 1-diphosphate → Nicotinate D-ribonucleotide + Diphosphate  (cytosol)
   Genes: HMPREF3200_RS07415

10. nucleotide phosphatase, EC 2.4.2.1
   H+ + Nicotinate + alpha-D-Ribose 1-phosphate ⇌ Nicotinate D-ribonucleoside + phosphate  (cytosol)
   Genes: HMPREF3200_RS06180

11. L-aspartate oxidase, EC 1.4.3.16
   L-aspartate + O2 → Hydrogen peroxide + H+ + Iminoaspartate  (cytosol)
   Genes: HMPREF3200_RS02400

12. NAD Kinase, EC 2.7.1.23
   ATP + NAD+ → ADP + H+ + NADP+  (cytosol)
   Genes: HMPREF3200_RS06655

13. NAD kinase (dTTP), EC 2.7.1.23
   dTTP + NAD+ → dTDP + H+ + NADP+  (cytosol)
   Genes: HMPREF3200_RS06655

14. Purine-Nucleoside Phosphorylase, EC 2.4.2.-, 2.4.2.1
   phosphate + N-Ribosylnicotinamide ⇌ H+ + Nicotinamide + alpha-D-Ribose 1-phosphate  (cytosol)
   Genes: HMPREF3200_RS06180